Sterol Biosynthesis in an organism or community that the file does not name
Subsystem of SRR9275304.asm1 (Gibbons-Lab/2021_microbiome_course_data), a genome-scale metabolic model of an organism or community that the file does not name. It holds 4 reactions and 1 gene.
The model file names no subsystems; reactions are grouped by the subsystem or pathway that their identifiers have in BiGG, VMH, KEGG or MetaCyc, so a group may be only a fragment of its pathway.

- CoA + R Mevalonate + 2 NADP+ ⇌ 2 H+ + Hydroxymethylglutaryl CoA + 2 NADPH in the cytosol. Hydroxymethylglutaryl CoA reductase (EC 1.1.1.34), no gene assigned.
- ATP + R Mevalonate → R 5 Phosphomevalonate + ADP + H+ in the cytosol. Mevalonate kinase  atp (EC 2.7.1.36), encoded by k141_66_6.
- R 5 Phosphomevalonate + ATP → R 5 Diphosphomevalonate + ADP in the cytosol. Phosphomevalonate kinase (EC 2.7.4.2), no gene assigned.
- R 5 Diphosphomevalonate + ATP → ADP + CO2 + Isopentenyl diphosphate + Phosphate in the cytosol. Diphosphomevalonate decarboxylase (EC 4.1.1.33), no gene assigned.